A KEGG organism pathway
Organism: Arthrobacter sp. MN05-02 (Prokaryotes > Bacteria > Actinomycetota > Arthrobacter)
Genes are placed on KEGG's reference pathway by orthology. The organism may not use every step.
Only part of this genome's gene assignments is listed here.

[Genes]
* ppk (MN0502_25760): polyphosphate kinase [K00937; EC 2.7.4.1]
* pnp (MN0502_12140): polyribonucleotide nucleotidyltransferase [K00962; EC 2.7.7.8]
* eno1 (MN0502_09210): enolase 1/2/3 [K01689; EC 4.2.1.11]
* recQ_1 (MN0502_04610): ATP-dependent DNA helicase RecQ [K03654; EC 5.6.2.4]
* recQ_2 (MN0502_15920): ATP-dependent DNA helicase RecQ [K03654; EC 5.6.2.4]
* dnaK (MN0502_28770): molecular chaperone DnaK [K04043]
* groE_1 (MN0502_05760): chaperonin GroEL [K04077; EC 5.6.1.7]
* groL1 (MN0502_23940): chaperonin GroEL [K04077; EC 5.6.1.7]
* deaD (MN0502_26130): ATP-dependent RNA helicase DeaD [K05592; EC 5.6.2.7]

Name of this pathway: RNA degradation - Arthrobacter sp. MN05-02
KEGG pathway artm03018
Class: Genetic Information Processing > Folding, sorting and degradation
